Vitamin B6 metabolism in Listeria monocytogenes SLCC2372
Subsystem of Path2Models BMID000000142581, a genome-scale metabolic model of Listeria monocytogenes SLCC2372. It holds 9 reactions and 5 genes.
The model assigns no subsystems; reactions are grouped by the KEGG pathway of their KEGG reaction, so a group may be only a fragment of its pathway. Arrows are two-way because the pipeline did not curate directions.

- H(+) + pyridoxamine 5'-phosphate(1-) + ADP ⇌ ATP + pyridoxaminium(1+) in the intracellular. ATP:pyridoxal 5'-phosphotransferase (EC 2.7.1.35), encoded by LMOSLCC2372_0672. KEGG R02493.
- H2O + pyridoxamine 5'-phosphate(1-) ⇌ pyridoxaminium(1+) + phosphate in the intracellular. pyridoxamine-5'-phosphate phosphohydrolase (EC 3.1.3.74), encoded by LMOSLCC2372_0672. KEGG R02494.
- H(+) + pyridoxine 5'-phosphate(2-) + ADP ⇌ ATP + pyridoxine in the intracellular. ATP:pyridoxine 5'-phosphotransferase (EC 2.7.1.-, 2.7.1.35), encoded by LMOSLCC2372_0672. KEGG R01909.
- H2O + pyridoxine 5'-phosphate(2-) ⇌ pyridoxine + phosphate in the intracellular. pyridoxine-5'-phosphate phosphohydrolase (EC 3.1.3.74), encoded by LMOSLCC2372_0672. KEGG R01911.
- H2O + 4-(phosphonooxy)-L-threonine ⇌ 4-hydroxy-L-threonine + phosphate in the intracellular. O-Phospho-4-hydroxy-L-threonine phospho-lyase (adding water) (EC 4.2.3.1), encoded by LMOSLCC2372_2610. KEGG R05086.
- 2-oxoglutarate + 4-(phosphonooxy)-L-threonine ⇌ (R)-3-hydroxy-2-oxo-4-(phosphonatoooxy)butanoate + L-glutamate in the intracellular. O-Phospho-4-hydroxy-L-threonine:2-oxoglutarate aminotransferase (EC 2.6.1.52), encoded by LMOSLCC2372_2905. KEGG R05085.
- H(+) + pyridoxal 5'-phosphate + 3 H2O + L-glutamate + phosphate ⇌ D-ribulose 5-phosphate(2-) + L-glutamine zwitterion + D-glyceraldehyde 3-phosphate in the intracellular. Pyridoxal 5-phosphate synthase (EC 4.3.3.6), encoded by LMOSLCC2372_2169 or LMOSLCC2372_2168. KEGG R07456.
- H(+) + pyridoxal 5'-phosphate + ADP ⇌ ATP + pyridoxal in the intracellular. ATP:pyridoxal 5'-phosphotransferase (EC 2.7.1.35), encoded by LMOSLCC2372_0672. KEGG R00174.
- pyridoxal + phosphate ⇌ pyridoxal 5'-phosphate + H2O in the intracellular. pyridoxal-5'-phosphate phosphohydrolase (EC 3.1.3.74), encoded by LMOSLCC2372_0672. KEGG R00173.

Genes: LMOSLCC2372_2169, LMOSLCC2372_2168, LMOSLCC2372_0672, LMOSLCC2372_2610, LMOSLCC2372_2905